Transport, periplasmatic in Escherichia coli XH140A (part 5 of 5)
Subsystem of AGORA2 Escherichia coli XH140A, a genome-scale metabolic model of Escherichia coli XH140A, version 2.01. It holds 1137 reactions.

921. Glucuronate transport in via proton symport SKF 104557 Carbamyl Glucuronide, periplasmatic
   H+ [periplasm] + SKF 104557 Carbamyl Glucuronide [periplasm] => H+ [cytosol] + SKF 104557 Carbamyl Glucuronide [cytosol]

922. beta-glucuronidase reaction product export SKF 104557  (N-Despropyl Ropinirole), periplasmatic
   SKF 104557 (N-Despropyl Ropinirole) [cytosol] => SKF 104557 (N-Despropyl Ropinirole) [periplasm]

923. SKF 104557  (N-Despropyl Ropinirole) diffusion extracellular to periplasm
   SKF 104557 (N-Despropyl Ropinirole) [extracellular space] <=> SKF 104557 (N-Despropyl Ropinirole) [periplasm]

924. SKF 96990 Glucuronide diffusion extracellular to periplasm
   SKF 96990 Glucuronide [extracellular space] <=> SKF 96990 Glucuronide [periplasm]

925. Glucuronate transport in via proton symport SKF 96990 Glucuronide, periplasmatic
   H+ [periplasm] + SKF 96990 Glucuronide [periplasm] => H+ [cytosol] + SKF 96990 Glucuronide [cytosol]

926. beta-glucuronidase reaction product export SKF 96990, periplasmatic
   SKF 96990 [cytosol] => SKF 96990 [periplasm]

927. SKF 96990 diffusion extracellular to periplasm
   SKF 96990 [extracellular space] <=> SKF 96990 [periplasm]

928. SKF 89124 Glucuronide diffusion extracellular to periplasm
   SKF 89124 Glucuronide [extracellular space] <=> SKF 89124 Glucuronide [periplasm]

929. Glucuronate transport in via proton symport SKF 89124 Glucuronide, periplasmatic
   H+ [periplasm] + SKF 89124 Glucuronide [periplasm] => H+ [cytosol] + SKF 89124 Glucuronide [cytosol]

930. beta-glucuronidase reaction product export Hydroxy Ropinirole, periplasmatic
   Hydroxy Ropinirole [cytosol] => Hydroxy Ropinirole [periplasm]

931. Hydroxy Ropinirole diffusion extracellular to periplasm
   Hydroxy Ropinirole [extracellular space] <=> Hydroxy Ropinirole [periplasm]

932. rosuvastatin-glucuronide diffusion extracellular to periplasm
   rosuvastatin-glucuronide [extracellular space] <=> rosuvastatin-glucuronide [periplasm]

933. Glucuronate transport in via proton symport rosuvastatin-glucuronide, periplasmatic
   H+ [periplasm] + rosuvastatin-glucuronide [periplasm] => H+ [cytosol] + rosuvastatin-glucuronide [cytosol]

934. beta-glucuronidase reaction product export rosuvastatin, periplasmatic
   rosuvastatin [cytosol] => rosuvastatin [periplasm]

935. rosuvastatin diffusion extracellular to periplasm
   rosuvastatin [extracellular space] <=> rosuvastatin [periplasm]

936. R-6-Hydroxywarfarin Glucuronate diffusion extracellular to periplasm
   R-6-Hydroxywarfarin Glucuronate [extracellular space] <=> R-6-Hydroxywarfarin Glucuronate [periplasm]

937. Glucuronate transport in via proton symport R-6-Hydroxywarfarin Glucuronate, periplasmatic
   R-6-Hydroxywarfarin Glucuronate [periplasm] + H+ [periplasm] => R-6-Hydroxywarfarin Glucuronate [cytosol] + H+ [cytosol]

938. beta-glucuronidase reaction product export R-6-Hydroxywarfarin, periplasmatic
   R-6-Hydroxywarfarin [cytosol] => R-6-Hydroxywarfarin [periplasm]

939. R-6-Hydroxywarfarin diffusion extracellular to periplasm
   R-6-Hydroxywarfarin [extracellular space] <=> R-6-Hydroxywarfarin [periplasm]

940. R-7-Hydroxy Warfarin Glucuronate diffusion extracellular to periplasm
   R-7-Hydroxy Warfarin Glucuronate [extracellular space] <=> R-7-Hydroxy Warfarin Glucuronate [periplasm]

941. Glucuronate transport in via proton symport R-7-Hydroxy Warfarin Glucuronate, periplasmatic
   R-7-Hydroxy Warfarin Glucuronate [periplasm] + H+ [periplasm] => R-7-Hydroxy Warfarin Glucuronate [cytosol] + H+ [cytosol]

942. beta-glucuronidase reaction product export R-7-Hydroxywarfarin, periplasmatic
   R-7-Hydroxywarfarin [cytosol] => R-7-Hydroxywarfarin [periplasm]

943. R-7-Hydroxywarfarin diffusion extracellular to periplasm
   R-7-Hydroxywarfarin [extracellular space] <=> R-7-Hydroxywarfarin [periplasm]

944. R-8-Hydroxywarfarin Glucuronate diffusion extracellular to periplasm
   R-8-Hydroxywarfarin Glucuronate [extracellular space] <=> R-8-Hydroxywarfarin Glucuronate [periplasm]

945. Glucuronate transport in via proton symport R-8-Hydroxywarfarin Glucuronate, periplasmatic
   R-8-Hydroxywarfarin Glucuronate [periplasm] + H+ [periplasm] => R-8-Hydroxywarfarin Glucuronate [cytosol] + H+ [cytosol]

946. beta-glucuronidase reaction product export R-8-Hydroxywarfarin, periplasmatic
   R-8-Hydroxywarfarin [cytosol] => R-8-Hydroxywarfarin [periplasm]

947. R-8-Hydroxywarfarin diffusion extracellular to periplasm
   R-8-Hydroxywarfarin [extracellular space] <=> R-8-Hydroxywarfarin [periplasm]

948. Salicin diffusion extracellular to periplasm
   Salicin [extracellular space] <=> Salicin [periplasm]

949. salicin transport via PEP:Pyr PTS, periplasmatic
   Phosphoenolpyruvate [cytosol] + Salicin [periplasm] => Pyruvate [cytosol] + Salicin 6-phosphate [cytosol]

950. D-glucitol diffusion extracellular to periplasm
   D-glucitol [extracellular space] <=> D-glucitol [periplasm]

951. D sorbitol transport via PEPPyr PTS, periplasmatic
   Phosphoenolpyruvate [cytosol] + D-glucitol [periplasm] => Pyruvate [cytosol] + D-Sorbitol 6-phosphate [cytosol]

952. beta-glucuronidase reaction product export Sb-611855 (Intermediate Of M3), periplasmatic
   Sb-611855 (Intermediate Of M3) [cytosol] => Sb-611855 (Intermediate Of M3) [periplasm]

953. Sb-611855 (Intermediate Of M3) diffusion extracellular to periplasm
   Sb-611855 (Intermediate Of M3) [extracellular space] <=> Sb-611855 (Intermediate Of M3) [periplasm]

954. beta-glucuronidase reaction product export Sb_Y (Intermediate Of M4), periplasmatic
   Sb_Y (Intermediate Of M4) [cytosol] => Sb_Y (Intermediate Of M4) [periplasm]

955. Sb_Y (Intermediate Of M4) diffusion extracellular to periplasm
   Sb_Y (Intermediate Of M4) [extracellular space] <=> Sb_Y (Intermediate Of M4) [periplasm]

956. SCH 488128 diffusion extracellular to periplasm
   SCH 488128 [extracellular space] <=> SCH 488128 [periplasm]

957. Glucuronate transport in via proton symport SCH 488128, periplasmatic
   H+ [periplasm] + SCH 488128 [periplasm] => H+ [cytosol] + SCH 488128 [cytosol]

958. SCH 57871 Glucuronide diffusion extracellular to periplasm
   SCH 57871 Glucuronide [extracellular space] <=> SCH 57871 Glucuronide [periplasm]

959. Glucuronate transport in via proton symport SCH 57871 Glucuronide, periplasmatic
   H+ [periplasm] + SCH 57871 Glucuronide [periplasm] => H+ [cytosol] + SCH 57871 Glucuronide [cytosol]

960. beta-glucuronidase reaction product export SCH 57871, periplasmatic
   SCH 57871 [cytosol] => SCH 57871 [periplasm]

961. SCH 57871 diffusion extracellular to periplasm
   SCH 57871 [extracellular space] <=> SCH 57871 [periplasm]

962. selenite diffusion extracellular to periplasm
   selenite [extracellular space] <=> selenite [periplasm]

963. selenate diffusion extracellular to periplasm
   selenate [extracellular space] <=> selenate [periplasm]

964. D-serine diffusion extracellular to periplasm
   D-serine [extracellular space] <=> D-serine [periplasm]

965. d_Serine transport via proton symport, periplasmatic
   H+ [periplasm] + D-serine [periplasm] <=> H+ [cytosol] + D-serine [cytosol]

966. L-serine diffusion extracellular to periplasm
   L-serine [extracellular space] <=> L-serine [periplasm]

967. Major Facilitator (Mfs) Tcdb:2.A.18.8.1, periplasmatic
   H+ [periplasm] + L-serine [periplasm] => H+ [cytosol] + L-serine [cytosol]

968. Major Facilitator (Mfs) Tcdb:2.A.1.44.1, periplasmatic
   L-serine [periplasm] <=> L-serine [cytosol]

969. Nw 1689 Acyl Glucuronide diffusion extracellular to periplasm
   Nw 1689 Acyl Glucuronide [extracellular space] <=> Nw 1689 Acyl Glucuronide [periplasm]

970. Glucuronate transport in via proton symport Nw 1689 Acyl Glucuronide, periplasmatic
   H+ [periplasm] + Nw 1689 Acyl Glucuronide [periplasm] => H+ [cytosol] + Nw 1689 Acyl Glucuronide [cytosol]

971. beta-glucuronidase reaction product export Nw 1689 (N-Dealkylated Safinamide), periplasmatic
   Nw 1689 (N-Dealkylated Safinamide) [cytosol] => Nw 1689 (N-Dealkylated Safinamide) [periplasm]

972. Nw 1689 (N-Dealkylated Safinamide) diffusion extracellular to periplasm
   Nw 1689 (N-Dealkylated Safinamide) [extracellular space] <=> Nw 1689 (N-Dealkylated Safinamide) [periplasm]

973. Sulfathiazole Glucuronide diffusion extracellular to periplasm
   Sulfathiazole Glucuronide [extracellular space] <=> Sulfathiazole Glucuronide [periplasm]

974. Glucuronate transport in via proton symport Sulfathiazole Glucuronide, periplasmatic
   H+ [periplasm] + Sulfathiazole Glucuronide [periplasm] => H+ [cytosol] + Sulfathiazole Glucuronide [cytosol]

975. beta-glucuronidase reaction product export Sulfathiazole, periplasmatic
   Sulfathiazole [cytosol] => Sulfathiazole [periplasm]

976. Sulfathiazole diffusion extracellular to periplasm
   Sulfathiazole [extracellular space] <=> Sulfathiazole [periplasm]

977. Siroheme diffusion extracellular to periplasm
   Siroheme [extracellular space] <=> Siroheme [periplasm]

978. Siroheme transport via ABC system, periplasmatic
   ATP [cytosol] + H2O [cytosol] + Siroheme [periplasm] => ADP [cytosol] + H+ [cytosol] + phosphate [cytosol] + Siroheme [cytosol]

979. simvastatin-acyl-glucuronide diffusion extracellular to periplasm
   simvastatin-acyl-glucuronide [extracellular space] <=> simvastatin-acyl-glucuronide [periplasm]

980. Glucuronate transport in via proton symport simvastatin-acyl-glucuronide, periplasmatic
   H+ [periplasm] + simvastatin-acyl-glucuronide [periplasm] => H+ [cytosol] + simvastatin-acyl-glucuronide [cytosol]

981. 2-Sulfamoylacetylphenol Glucuronide diffusion extracellular to periplasm
   2-Sulfamoylacetylphenol Glucuronide [extracellular space] <=> 2-Sulfamoylacetylphenol Glucuronide [periplasm]

982. Glucuronate transport in via proton symport 2-Sulfamoylacetylphenol Glucuronide, periplasmatic
   H+ [periplasm] + 2-Sulfamoylacetylphenol Glucuronide [periplasm] => H+ [cytosol] + 2-Sulfamoylacetylphenol Glucuronide [cytosol]

983. beta-glucuronidase reaction product export 2-Sulfamoylacetylphenol, periplasmatic
   2-Sulfamoylacetylphenol [cytosol] => 2-Sulfamoylacetylphenol [periplasm]

984. 2-Sulfamoylacetylphenol diffusion extracellular to periplasm
   2-Sulfamoylacetylphenol [extracellular space] <=> 2-Sulfamoylacetylphenol [periplasm]

985. beta-glucuronidase reaction product export simvastatin dihydroxy acid form, periplasmatic
   simvastatin dihydroxy acid form [cytosol] => simvastatin dihydroxy acid form [periplasm]

986. simvastatin dihydroxy acid form diffusion extracellular to periplasm
   simvastatin dihydroxy acid form [extracellular space] <=> simvastatin dihydroxy acid form [periplasm]

987. SN38 glucuronide diffusion extracellular to periplasm
   SN38 glucuronide [extracellular space] <=> SN38 glucuronide [periplasm]

988. Glucuronate transport in via proton symport SN38 glucuronide, periplasmatic
   H+ [periplasm] + SN38 glucuronide [periplasm] => H+ [cytosol] + SN38 glucuronide [cytosol]

989. beta-glucuronidase reaction product export SN-38 (active metabolite of irinotecan), periplasmatic
   SN-38 [cytosol] => SN-38 [periplasm]

990. SN-38 diffusion extracellular to periplasm
   SN-38 [extracellular space] <=> SN-38 [periplasm]

991. sulfate diffusion extracellular to periplasm
   sulfate [extracellular space] <=> sulfate [periplasm]

992. sulfate transport in via proton symport, periplasmatic
   H+ [periplasm] + sulfate [periplasm] <=> H+ [cytosol] + sulfate [cytosol]

993. sulfate transport via ABC system, periplasmatic, EC 3.6.3.25
   ATP [cytosol] + H2O [cytosol] + sulfate [periplasm] => ADP [cytosol] + H+ [cytosol] + phosphate [cytosol] + sulfate [cytosol]

994. Spermidine diffusion extracellular to periplasm
   Spermidine [extracellular space] <=> Spermidine [periplasm]

995. spermidine transport via ABC system, periplasmatic, EC 3.6.3.31
   ATP [cytosol] + H2O [cytosol] + Spermidine [periplasm] => ADP [cytosol] + H+ [cytosol] + phosphate [cytosol] + Spermidine [cytosol]

996. Sulfinpyrazone Glucuronide diffusion extracellular to periplasm
   Sulfinpyrazone Glucuronide [extracellular space] <=> Sulfinpyrazone Glucuronide [periplasm]

997. Glucuronate transport in via proton symport Sulfinpyrazone Glucuronide, periplasmatic
   H+ [periplasm] + Sulfinpyrazone Glucuronide [periplasm] => H+ [cytosol] + Sulfinpyrazone Glucuronide [cytosol]

998. Sulfinpyrazone Sulfone Glucuronide diffusion extracellular to periplasm
   Sulfinpyrazone Sulfone Glucuronide [extracellular space] <=> Sulfinpyrazone Sulfone Glucuronide [periplasm]

999. Glucuronate transport in via proton symport Sulfinpyrazone Sulfone Glucuronide, periplasmatic
   H+ [periplasm] + Sulfinpyrazone Sulfone Glucuronide [periplasm] => H+ [cytosol] + Sulfinpyrazone Sulfone Glucuronide [cytosol]

1000. beta-glucuronidase reaction product export Sulfinpyrazone Sulfone, periplasmatic
   Sulfinpyrazone Sulfone [cytosol] => Sulfinpyrazone Sulfone [periplasm]

1001. Sulfinpyrazone Sulfone diffusion extracellular to periplasm
   Sulfinpyrazone Sulfone [extracellular space] <=> Sulfinpyrazone Sulfone [periplasm]

1002. beta-glucuronidase reaction product export Sulfinpyrazone, periplasmatic
   Sulfinpyrazone [cytosol] => Sulfinpyrazone [periplasm]

1003. Sulfinpyrazone diffusion extracellular to periplasm
   Sulfinpyrazone [extracellular space] <=> Sulfinpyrazone [periplasm]

1004. Sitagliptin M3 (Ether Glucuronide Conjugate Of A Hydroxylated Derivative) diffusion extracellular to periplasm
   Sitagliptin M3 (Ether Glucuronide Conjugate Of A Hydroxylated Derivative) [extracellular space] <=> Sitagliptin M3 (Ether Glucuronide Conjugate Of A Hydroxylated Derivative) [periplasm]

1005. Glucuronate transport in via proton symport Sitagliptin M3 (Ether Glucuronide Conjugate Of A Hydroxylated Derivative), periplasm... <Preview truncated at 128 characters>
   H+ [periplasm] + Sitagliptin M3 (Ether Glucuronide Conjugate Of A Hydroxylated Derivative) [periplasm] => H+ [cytosol] + Sitagliptin M3 (Ether Glucuronide Conjugate Of A Hydroxylated Derivative) [cytosol]

1006. Sitagliptin M4 (N-Carbomyl Glucuronide Conjugate) diffusion extracellular to periplasm
   Sitagliptin M4 (N-Carbomyl Glucuronide Conjugate) [extracellular space] <=> Sitagliptin M4 (N-Carbomyl Glucuronide Conjugate) [periplasm]

1007. Glucuronate transport in via proton symport Sitagliptin M4 (N-Carbomyl Glucuronide Conjugate), periplasmatic
   H+ [periplasm] + Sitagliptin M4 (N-Carbomyl Glucuronide Conjugate) [periplasm] => H+ [cytosol] + Sitagliptin M4 (N-Carbomyl Glucuronide Conjugate) [cytosol]

1008. beta-glucuronidase reaction product export Sitagliptin, periplasmatic
   Sitagliptin [cytosol] => Sitagliptin [periplasm]

1009. Sitagliptin diffusion extracellular to periplasm
   Sitagliptin [extracellular space] <=> Sitagliptin [periplasm]

1010. Sucrose diffusion extracellular to periplasm
   Sucrose [extracellular space] <=> Sucrose [periplasm]

1011. sucrose transport via PEP:Pyr PTS, periplasmatic
   Phosphoenolpyruvate [cytosol] + Sucrose [periplasm] => Pyruvate [cytosol] + Sucrose 6-phosphate [cytosol]

1012. sulfoacetate diffusion extracellular to periplasm
   sulfoacetate [extracellular space] <=> sulfoacetate [periplasm]

1013. sulfoacetate transport via ABC system, periplasmatic
   ATP [cytosol] + H2O [cytosol] + sulfoacetate [periplasm] => ADP [cytosol] + H+ [cytosol] + phosphate [cytosol] + sulfoacetate [cytosol]

1014. S-4-Hydroxywarfarin Glucuronate diffusion extracellular to periplasm
   S-4-Hydroxywarfarin Glucuronate [extracellular space] <=> S-4-Hydroxywarfarin Glucuronate [periplasm]

1015. Glucuronate transport in via proton symport S-4-Hydroxywarfarin Glucuronate, periplasmatic
   S-4-Hydroxywarfarin Glucuronate [periplasm] + H+ [periplasm] => S-4-Hydroxywarfarin Glucuronate [cytosol] + H+ [cytosol]

1016. beta-glucuronidase reaction product export S-4-Hydroxywarfarin, periplasmatic
   S-4-Hydroxywarfarin [cytosol] => S-4-Hydroxywarfarin [periplasm]

1017. S-4-Hydroxywarfarin diffusion extracellular to periplasm
   S-4-Hydroxywarfarin [extracellular space] <=> S-4-Hydroxywarfarin [periplasm]

1018. S-6-Hydroxywarfarin Glucuronate diffusion extracellular to periplasm
   S-6-Hydroxywarfarin Glucuronate [extracellular space] <=> S-6-Hydroxywarfarin Glucuronate [periplasm]

1019. Glucuronate transport in via proton symport S-6-Hydroxywarfarin Glucuronate, periplasmatic
   S-6-Hydroxywarfarin Glucuronate [periplasm] + H+ [periplasm] => S-6-Hydroxywarfarin Glucuronate [cytosol] + H+ [cytosol]

1020. beta-glucuronidase reaction product export S-6-Hydroxywarfarin, periplasmatic
   S-6-Hydroxywarfarin [cytosol] => S-6-Hydroxywarfarin [periplasm]

1021. S-6-Hydroxywarfarin diffusion extracellular to periplasm
   S-6-Hydroxywarfarin [extracellular space] <=> S-6-Hydroxywarfarin [periplasm]

1022. D-Tagaturonate diffusion extracellular to periplasm
   D-Tagaturonate [extracellular space] <=> D-Tagaturonate [periplasm]

1023. D-Tagaturonate transport via ABC system, periplasmatic
   ATP [cytosol] + H2O [cytosol] + D-Tagaturonate [periplasm] => ADP [cytosol] + H+ [cytosol] + phosphate [cytosol] + D-Tagaturonate [cytosol]

1024. N-(2-Methyl-3-Chlorophenyl)-Anthranilic Acid diffusion extracellular to periplasm
   N-(2-Methyl-3-Chlorophenyl)-Anthranilic Acid [extracellular space] <=> N-(2-Methyl-3-Chlorophenyl)-Anthranilic Acid [periplasm]

1025. Glucuronate transport in via proton symport N-(2-Methyl-3-Chlorophenyl)-Anthranilic Acid, periplasmatic
   H+ [periplasm] + N-(2-Methyl-3-Chlorophenyl)-Anthranilic Acid [periplasm] => H+ [cytosol] + N-(2-Methyl-3-Chlorophenyl)-Anthranilic Acid [cytosol]

1026. Taurine diffusion extracellular to periplasm
   Taurine [extracellular space] <=> Taurine [periplasm]

1027. taurine transport via ABC system, periplasmatic, EC 3.6.3.36
   ATP [cytosol] + H2O [cytosol] + Taurine [periplasm] => ADP [cytosol] + H+ [cytosol] + phosphate [cytosol] + Taurine [cytosol]

1028. Troglitazone Glucuronide diffusion extracellular to periplasm
   Troglitazone Glucuronide [extracellular space] <=> Troglitazone Glucuronide [periplasm]

1029. Glucuronate transport in via proton symport Troglitazone Glucuronide, periplasmatic
   H+ [periplasm] + Troglitazone Glucuronide [periplasm] => H+ [cytosol] + Troglitazone Glucuronide [cytosol]

1030. beta-glucuronidase reaction product export Troglitazone, periplasmatic
   Troglitazone [cytosol] => Troglitazone [periplasm]

1031. Troglitazone diffusion extracellular to periplasm
   Troglitazone [extracellular space] <=> Troglitazone [periplasm]

1032. Tetrahydrofolate secretion, periplasmatic
   5,6,7,8-Tetrahydrofolate [cytosol] => 5,6,7,8-Tetrahydrofolate [periplasm]

1033. 5,6,7,8-Tetrahydrofolate diffusion extracellular to periplasm
   5,6,7,8-Tetrahydrofolate [extracellular space] <=> 5,6,7,8-Tetrahydrofolate [periplasm]

1034. Thiamin diffusion extracellular to periplasm
   Thiamin [extracellular space] <=> Thiamin [periplasm]

1035. thiamine transport via ABC system, periplasmatic
   ATP [cytosol] + H2O [cytosol] + Thiamin [periplasm] => ADP [cytosol] + H+ [cytosol] + phosphate [cytosol] + Thiamin [cytosol]

1036. Thiamine export via diffusion, periplasmatic
   Thiamin [cytosol] => Thiamin [periplasm]

1037. L-threonine diffusion extracellular to periplasm
   L-threonine [extracellular space] <=> L-threonine [periplasm]

1038. L-threonine reversible transport via proton symport, periplasmatic
   H+ [periplasm] + L-threonine [periplasm] <=> H+ [cytosol] + L-threonine [cytosol]

1039. beta-glucuronidase reaction product export thiomethyl-sulphoxide-conjugate-acetaminophen, periplasmatic
   thiomethyl-sulphoxide-conjugate-acetaminophen [cytosol] => thiomethyl-sulphoxide-conjugate-acetaminophen [periplasm]

1040. thiomethyl-sulphoxide-conjugate-acetaminophen diffusion extracellular to periplasm
   thiomethyl-sulphoxide-conjugate-acetaminophen [extracellular space] <=> thiomethyl-sulphoxide-conjugate-acetaminophen [periplasm]

1041. Thymidine diffusion extracellular to periplasm
   Thymidine [extracellular space] <=> Thymidine [periplasm]

1042. Thymidine Transport in via Proton Symport Reversible, periplasmatic
   H+ [periplasm] + Thymidine [periplasm] <=> H+ [cytosol] + Thymidine [cytosol]

1043. Thymidine Transport in via Sodium Symport, periplasmatic
   Sodium [periplasm] + Thymidine [periplasm] => Sodium [cytosol] + Thymidine [cytosol]

1044. beta-glucuronidase reaction product export Tolfenamic Acid 1A, periplasmatic
   Tolfenamic Acid 1A [cytosol] => Tolfenamic Acid 1A [periplasm]

1045. Tolfenamic Acid 1A diffusion extracellular to periplasm
   Tolfenamic Acid 1A [extracellular space] <=> Tolfenamic Acid 1A [periplasm]

1046. beta-glucuronidase reaction product export Tolfenamic Acid 1B, periplasmatic
   Tolfenamic Acid 1B [cytosol] => Tolfenamic Acid 1B [periplasm]

1047. Tolfenamic Acid 1B diffusion extracellular to periplasm
   Tolfenamic Acid 1B [extracellular space] <=> Tolfenamic Acid 1B [periplasm]

1048. beta-glucuronidase reaction product export Tolfenamic Acid 1X, periplasmatic
   Tolfenamic Acid 1X [cytosol] => Tolfenamic Acid 1X [periplasm]

1049. Tolfenamic Acid 1X diffusion extracellular to periplasm
   Tolfenamic Acid 1X [extracellular space] <=> Tolfenamic Acid 1X [periplasm]

1050. beta-glucuronidase reaction product export Tolfenamic Acid 2A, periplasmatic
   Tolfenamic Acid 2A [cytosol] => Tolfenamic Acid 2A [periplasm]

1051. Tolfenamic Acid 2A diffusion extracellular to periplasm
   Tolfenamic Acid 2A [extracellular space] <=> Tolfenamic Acid 2A [periplasm]

1052. beta-glucuronidase reaction product export Tolfenamic Acid 2, periplasmatic
   Tolfenamic Acid 2 [cytosol] => Tolfenamic Acid 2 [periplasm]

1053. Tolfenamic Acid 2 diffusion extracellular to periplasm
   Tolfenamic Acid 2 [extracellular space] <=> Tolfenamic Acid 2 [periplasm]

1054. beta-glucuronidase reaction product export Tolfenamic Acid 3, periplasmatic
   Tolfenamic Acid 3 [cytosol] => Tolfenamic Acid 3 [periplasm]

1055. Tolfenamic Acid 3 diffusion extracellular to periplasm
   Tolfenamic Acid 3 [extracellular space] <=> Tolfenamic Acid 3 [periplasm]

1056. beta-glucuronidase reaction product export Tolfenamic Acid 4, periplasmatic
   Tolfenamic Acid 4 [cytosol] => Tolfenamic Acid 4 [periplasm]

1057. Tolfenamic Acid 4 diffusion extracellular to periplasm
   Tolfenamic Acid 4 [extracellular space] <=> Tolfenamic Acid 4 [periplasm]

1058. N-(2-Hydroxymethyl-3-Chlorophenyl)-Anthranilic Acid  diffusion extracellular to periplasm
   N-(2-Hydroxymethyl-3-Chlorophenyl)-Anthranilic Acid [extracellular space] <=> N-(2-Hydroxymethyl-3-Chlorophenyl)-Anthranilic Acid [periplasm]

1059. Glucuronate transport in via proton symport N-(2-Hydroxymethyl-3-Chlorophenyl)-Anthranilic Acid, periplasmatic
   H+ [periplasm] + N-(2-Hydroxymethyl-3-Chlorophenyl)-Anthranilic Acid [periplasm] => H+ [cytosol] + N-(2-Hydroxymethyl-3-Chlorophenyl)-Anthranilic Acid [cytosol]

1060. N-(2-Hydroxymethyl-3-Chloro-4-Hydroxyphenyl)-Anthranilic Acid  diffusion extracellular to periplasm
   N-(2-Hydroxymethyl-3-Chloro-4-Hydroxyphenyl)-Anthranilic Acid [extracellular space] <=> N-(2-Hydroxymethyl-3-Chloro-4-Hydroxyphenyl)-Anthranilic Acid [periplasm]

1061. Glucuronate transport in via proton symport N-(2-Hydroxymethyl-3-Chloro-4-Hydroxyphenyl)-Anthranilic Acid, periplasmatic
   H+ [periplasm] + N-(2-Hydroxymethyl-3-Chloro-4-Hydroxyphenyl)-Anthranilic Acid [periplasm] => H+ [cytosol] + N-(2-Hydroxymethyl-3-Chloro-4-Hydroxyphenyl)-Anthranilic Acid [cytosol]

1062. N-(2-Formyl-3-Chlorophenyl) Anthranilic Acid  diffusion extracellular to periplasm
   N-(2-Formyl-3-Chlorophenyl) Anthranilic Acid [extracellular space] <=> N-(2-Formyl-3-Chlorophenyl) Anthranilic Acid [periplasm]

1063. Glucuronate transport in via proton symport N-(2-Formyl-3-Chlorophenyl) Anthranilic Acid, periplasmatic
   H+ [periplasm] + N-(2-Formyl-3-Chlorophenyl) Anthranilic Acid [periplasm] => H+ [cytosol] + N-(2-Formyl-3-Chlorophenyl) Anthranilic Acid [cytosol]

1064. Tolfenamic Acid M4A diffusion extracellular to periplasm
   Tolfenamic Acid M4A [extracellular space] <=> Tolfenamic Acid M4A [periplasm]

1065. Glucuronate transport in via proton symport Tolfenamic Acid M4A, periplasmatic
   H+ [periplasm] + Tolfenamic Acid M4A [periplasm] => H+ [cytosol] + Tolfenamic Acid M4A [cytosol]

1066. N-(2-Methyl-3- Chloro-4-Hydroxyphenyl)-Anthranilic Acid  diffusion extracellular to periplasm
   N-(2-Methyl-3- Chloro-4-Hydroxyphenyl)-Anthranilic Acid [extracellular space] <=> N-(2-Methyl-3- Chloro-4-Hydroxyphenyl)-Anthranilic Acid [periplasm]

1067. Glucuronate transport in via proton symport N-(2-Methyl-3- Chloro-4-Hydroxyphenyl)-Anthranilic Acid, periplasmatic
   H+ [periplasm] + N-(2-Methyl-3- Chloro-4-Hydroxyphenyl)-Anthranilic Acid [periplasm] => H+ [cytosol] + N-(2-Methyl-3- Chloro-4-Hydroxyphenyl)-Anthranilic Acid [cytosol]

1068. Tolfenamic Acid M5A diffusion extracellular to periplasm
   Tolfenamic Acid M5A [extracellular space] <=> Tolfenamic Acid M5A [periplasm]

1069. Glucuronate transport in via proton symport Tolfenamic Acid M5A, periplasmatic
   H+ [periplasm] + Tolfenamic Acid M5A [periplasm] => H+ [cytosol] + Tolfenamic Acid M5A [cytosol]

1070. Tolfenamic Acid M5B diffusion extracellular to periplasm
   Tolfenamic Acid M5B [extracellular space] <=> Tolfenamic Acid M5B [periplasm]

1071. Glucuronate transport in via proton symport Tolfenamic Acid M5B, periplasmatic
   H+ [periplasm] + Tolfenamic Acid M5B [periplasm] => H+ [cytosol] + Tolfenamic Acid M5B [cytosol]

1072. N-(2-Methyl-3-Chloro-5-Hydroxyphenyl)-Anthranilic Acid  diffusion extracellular to periplasm
   N-(2-Methyl-3-Chloro-5-Hydroxyphenyl)-Anthranilic Acid [extracellular space] <=> N-(2-Methyl-3-Chloro-5-Hydroxyphenyl)-Anthranilic Acid [periplasm]

1073. Glucuronate transport in via proton symport N-(2-Methyl-3-Chloro-5-Hydroxyphenyl)-Anthranilic Acid, periplasmatic
   H+ [periplasm] + N-(2-Methyl-3-Chloro-5-Hydroxyphenyl)-Anthranilic Acid [periplasm] => H+ [cytosol] + N-(2-Methyl-3-Chloro-5-Hydroxyphenyl)-Anthranilic Acid [cytosol]

1074. beta-glucuronidase reaction product export N-(2-Methyl-3-Chloro-5-Hydroxyphenyl)-Anthranilic Acid, periplasmatic
   N-(2-Methyl-3-Chloro-5-Hydroxyphenyl)-Anthranilic Acid [cytosol] => N-(2-Methyl-3-Chloro-5-Hydroxyphenyl)-Anthranilic Acid [periplasm]

1075. N-(2-Carboxy-3-Chlorophenyl)-Anthranilic Acid  diffusion extracellular to periplasm
   N-(2-Carboxy-3-Chlorophenyl)-Anthranilic Acid [extracellular space] <=> N-(2-Carboxy-3-Chlorophenyl)-Anthranilic Acid [periplasm]

1076. Glucuronate transport in via proton symport N-(2-Carboxy-3-Chlorophenyl)-Anthranilic Acid, periplasmatic
   H+ [periplasm] + N-(2-Carboxy-3-Chlorophenyl)-Anthranilic Acid [periplasm] => H+ [cytosol] + N-(2-Carboxy-3-Chlorophenyl)-Anthranilic Acid [cytosol]

1077. N-(2-Methyl-3-Chloro-4-Metoxyphenyl)-Anthranilic Acid  diffusion extracellular to periplasm
   N-(2-Methyl-3-Chloro-4-Metoxyphenyl)-Anthranilic Acid [extracellular space] <=> N-(2-Methyl-3-Chloro-4-Metoxyphenyl)-Anthranilic Acid [periplasm]

1078. Glucuronate transport in via proton symport N-(2-Methyl-3-Chloro-4-Metoxyphenyl)-Anthranilic Acid, periplasmatic
   H+ [periplasm] + N-(2-Methyl-3-Chloro-4-Metoxyphenyl)-Anthranilic Acid [periplasm] => H+ [cytosol] + N-(2-Methyl-3-Chloro-4-Metoxyphenyl)-Anthranilic Acid [cytosol]

1079. beta-glucuronidase reaction product export Tolfenamic Acid, periplasmatic
   Tolfenamic Acid [cytosol] => Tolfenamic Acid [periplasm]

1080. Tolfenamic Acid diffusion extracellular to periplasm
   Tolfenamic Acid [extracellular space] <=> Tolfenamic Acid [periplasm]

1081. Telmisartan Glucuronide diffusion extracellular to periplasm
   Telmisartan Glucuronide [extracellular space] <=> Telmisartan Glucuronide [periplasm]

1082. Glucuronate transport in via proton symport Telmisartan Glucuronide, periplasmatic
   H+ [periplasm] + Telmisartan Glucuronide [periplasm] => H+ [cytosol] + Telmisartan Glucuronide [cytosol]

1083. beta-glucuronidase reaction product export Telmisartan, periplasmatic
   Telmisartan [cytosol] => Telmisartan [periplasm]

1084. Telmisartan diffusion extracellular to periplasm
   Telmisartan [extracellular space] <=> Telmisartan [periplasm]

1085. beta-glucuronidase reaction product export thiomethyl-conjugate-acetaminophen, periplasmatic
   thiomethyl-conjugate-acetaminophen [cytosol] => thiomethyl-conjugate-acetaminophen [periplasm]

1086. thiomethyl-conjugate-acetaminophen diffusion extracellular to periplasm
   thiomethyl-conjugate-acetaminophen [extracellular space] <=> thiomethyl-conjugate-acetaminophen [periplasm]

1087. Trimethylamine N-oxide diffusion extracellular to periplasm
   Trimethylamine N-oxide [extracellular space] <=> Trimethylamine N-oxide [periplasm]

1088. trimethylamine diffusion extracellular to periplasm
   trimethylamine [extracellular space] <=> trimethylamine [periplasm]

1089. Tolcapone N-Acetyl Amino Glucuronide diffusion extracellular to periplasm
   Tolcapone N-Acetyl Amino Glucuronide [extracellular space] <=> Tolcapone N-Acetyl Amino Glucuronide [periplasm]

1090. Glucuronate transport in via proton symport Tolcapone N-Acetyl Amino Glucuronide, periplasmatic
   H+ [periplasm] + Tolcapone N-Acetyl Amino Glucuronide [periplasm] => H+ [cytosol] + Tolcapone N-Acetyl Amino Glucuronide [cytosol]

1091. beta-glucuronidase reaction product export Tolcapone N-Acetyl Amino Metabolite, periplasmatic
   Tolcapone N-Acetyl Amino Metabolite [cytosol] => Tolcapone N-Acetyl Amino Metabolite [periplasm]

1092. Tolcapone N-Acetyl Amino Metabolite diffusion extracellular to periplasm
   Tolcapone N-Acetyl Amino Metabolite [extracellular space] <=> Tolcapone N-Acetyl Amino Metabolite [periplasm]

1093. Tolcapone Amine Glucuronide diffusion extracellular to periplasm
   Tolcapone Amine Glucuronide [extracellular space] <=> Tolcapone Amine Glucuronide [periplasm]

1094. Glucuronate transport in via proton symport Tolcapone Amine Glucuronide, periplasmatic
   H+ [periplasm] + Tolcapone Amine Glucuronide [periplasm] => H+ [cytosol] + Tolcapone Amine Glucuronide [cytosol]

1095. beta-glucuronidase reaction product export Tolcapone Amine Derivative, periplasmatic
   Tolcapone Amine Derivative [cytosol] => Tolcapone Amine Derivative [periplasm]

1096. Tolcapone Amine Derivative diffusion extracellular to periplasm
   Tolcapone Amine Derivative [extracellular space] <=> Tolcapone Amine Derivative [periplasm]

1097. Tolcapone 3-Beta-D-Glucuronide diffusion extracellular to periplasm
   Tolcapone 3-Beta-D-Glucuronide [extracellular space] <=> Tolcapone 3-Beta-D-Glucuronide [periplasm]

1098. Glucuronate transport in via proton symport Tolcapone 3-Beta-D-Glucuronide, periplasmatic
   H+ [periplasm] + Tolcapone 3-Beta-D-Glucuronide [periplasm] => H+ [cytosol] + Tolcapone 3-Beta-D-Glucuronide [cytosol]

1099. beta-glucuronidase reaction product export Tolcapone?Ñ?è, periplasmatic
   Tolcapone [cytosol] => Tolcapone [periplasm]

1100. Tolcapone?Ñ?è diffusion extracellular to periplasm
   Tolcapone [extracellular space] <=> Tolcapone [periplasm]

1101. beta-glucuronidase reaction product export Tempol Hydroxylamine, periplasmatic
   Tempol Hydroxylamine [cytosol] => Tempol Hydroxylamine [periplasm]

1102. Tempol Hydroxylamine diffusion extracellular to periplasm
   Tempol Hydroxylamine [extracellular space] <=> Tempol Hydroxylamine [periplasm]

1103. Tempol 1-O-Glucuronide And 4-O-Glucoside diffusion extracellular to periplasm
   Tempol 1-O-Glucuronide And 4-O-Glucoside [extracellular space] <=> Tempol 1-O-Glucuronide And 4-O-Glucoside [periplasm]

1104. Glucuronate transport in via proton symport Tempol 1-O-Glucuronide And 4-O-Glucoside, periplasmatic
   H+ [periplasm] + Tempol 1-O-Glucuronide And 4-O-Glucoside [periplasm] => H+ [cytosol] + Tempol 1-O-Glucuronide And 4-O-Glucoside [cytosol]

1105. Tempol 4-O-Glucuronide diffusion extracellular to periplasm
   Tempol 4-O-Glucuronide [extracellular space] <=> Tempol 4-O-Glucuronide [periplasm]

1106. Glucuronate transport in via proton symport Tempol 4-O-Glucuronide, periplasmatic
   H+ [periplasm] + Tempol 4-O-Glucuronide [periplasm] => H+ [cytosol] + Tempol 4-O-Glucuronide [cytosol]

1107. beta-glucuronidase reaction product export Tempol 4-O-Glucoside, periplasmatic
   Tempol 4-O-Glucoside [cytosol] => Tempol 4-O-Glucoside [periplasm]

1108. Tempol 4-O-Glucoside diffusion extracellular to periplasm
   Tempol 4-O-Glucoside [extracellular space] <=> Tempol 4-O-Glucoside [periplasm]

1109. Trehalose diffusion extracellular to periplasm
   Trehalose [extracellular space] <=> Trehalose [periplasm]

1110. trehalose transport via PEP:Pyr PTS, periplasmatic, EC 2.7.1.69
   Phosphoenolpyruvate [cytosol] + Trehalose [periplasm] => Pyruvate [cytosol] + alpha,alpha-Trehalose 6-phosphate [cytosol]

1111. L-tryptophan diffusion extracellular to periplasm
   L-tryptophan [extracellular space] <=> L-tryptophan [periplasm]

1112. L-tryptophan reversible transport via proton symport, periplasmatic
   H+ [periplasm] + L-tryptophan [periplasm] <=> H+ [cytosol] + L-tryptophan [cytosol]

1113. thiomethyl-sulphoxide-acetaminophen-glucuronide diffusion extracellular to periplasm
   thiomethyl-sulphoxide-acetaminophen-glucuronide [extracellular space] <=> thiomethyl-sulphoxide-acetaminophen-glucuronide [periplasm]

1114. Glucuronate transport in via proton symport thiomethyl-sulphoxide-acetaminophen-glucuronide, periplasmatic
   H+ [periplasm] + thiomethyl-sulphoxide-acetaminophen-glucuronide [periplasm] => H+ [cytosol] + thiomethyl-sulphoxide-acetaminophen-glucuronide [cytosol]

1115. thiosulfate(2-) diffusion extracellular to periplasm
   thiosulfate(2-) [extracellular space] <=> thiosulfate(2-) [periplasm]

1116. thiosulfate transport via ABC system, periplasmatic, EC 3.6.3.25
   ATP [cytosol] + H2O [cytosol] + thiosulfate(2-) [periplasm] => ADP [cytosol] + H+ [cytosol] + phosphate [cytosol] + thiosulfate(2-) [cytosol]

1117. tetradecanoate (n-C14:0) diffusion extracellular to periplasm
   tetradecanoate (n-C14:0) [extracellular space] <=> tetradecanoate (n-C14:0) [periplasm]

1118. Tetradecanoate transport via proton symport, periplasmatic
   H+ [periplasm] + tetradecanoate (n-C14:0) [periplasm] => H+ [cytosol] + tetradecanoate (n-C14:0) [cytosol]

1119. L-tyrosine diffusion extracellular to periplasm
   L-tyrosine [extracellular space] <=> L-tyrosine [periplasm]

1120. L-tyrosine reversible transport via proton symport, periplasmatic
   H+ [periplasm] + L-tyrosine [periplasm] <=> H+ [cytosol] + L-tyrosine [cytosol]

1121. uracil diffusion extracellular to periplasm
   uracil [extracellular space] <=> uracil [periplasm]

1122. uracil transport in via proton symport, periplasmatic
   H+ [periplasm] + uracil [periplasm] => H+ [cytosol] + uracil [cytosol]

1123. Uridine diffusion extracellular to periplasm
   Uridine [extracellular space] <=> Uridine [periplasm]

1124. Uridine Transport in via Proton Symport Reversible, periplasmatic
   H+ [periplasm] + Uridine [periplasm] <=> H+ [cytosol] + Uridine [cytosol]

1125. Uridine Transport in via Sodium Symport, periplasmatic
   Sodium [periplasm] + Uridine [periplasm] => Sodium [cytosol] + Uridine [cytosol]

1126. L-valine diffusion extracellular to periplasm
   L-valine [extracellular space] <=> L-valine [periplasm]

1127. L-valine transport via ABC system, periplasmatic
   ATP [cytosol] + H2O [cytosol] + L-valine [periplasm] => ADP [cytosol] + H+ [cytosol] + phosphate [cytosol] + L-valine [cytosol]

1128. L-valine reversible transport via proton symport, periplasmatic
   H+ [periplasm] + L-valine [periplasm] <=> H+ [cytosol] + L-valine [cytosol]

1129. Xanthine diffusion extracellular to periplasm
   Xanthine [extracellular space] <=> Xanthine [periplasm]

1130. xanthine transport in via proton symport, periplasmatic
   H+ [periplasm] + Xanthine [periplasm] => H+ [cytosol] + Xanthine [cytosol]

1131. xanthosine diffusion extracellular to periplasm
   xanthosine [extracellular space] <=> xanthosine [periplasm]

1132. Xanthosine transport via proton symport (periplasm), periplasmatic
   H+ [periplasm] + xanthosine [periplasm] <=> H+ [cytosol] + xanthosine [cytosol]

1133. aldehydo-D-xylose diffusion extracellular to periplasm
   aldehydo-D-xylose [extracellular space] <=> aldehydo-D-xylose [periplasm]

1134. D-xylose transport via ABC system, periplasmatic
   ATP [cytosol] + H2O [cytosol] + aldehydo-D-xylose [periplasm] => ADP [cytosol] + H+ [cytosol] + phosphate [cytosol] + aldehydo-D-xylose [cytosol]

1135. D-Xylose Reversible Transport, periplasmatic
   aldehydo-D-xylose [periplasm] <=> aldehydo-D-xylose [cytosol]

1136. Zinc diffusion extracellular to periplasm
   Zinc [extracellular space] <=> Zinc [periplasm]

1137. zinc transport via ABC system, periplasmatic, EC 3.6.3.5
   ATP [cytosol] + H2O [cytosol] + Zinc [periplasm] => ADP [cytosol] + H+ [cytosol] + phosphate [cytosol] + Zinc [cytosol]